L-isoleucine degradation I in an organism or community that the file does not name
Subsystem of GCA_900200035.1 (dienerlab/2026_strain_course), a genome-scale metabolic model of an organism or community that the file does not name. It holds 29 reactions and 16 genes.

1. Succinyl-CoA:acetyl-CoA C-acyltransferase (rxn00598_c0), EC 2.3.1.16, 2.3.1.9
   CoA + 3-Oxoadipyl-CoA -> Acetyl-CoA + Succinyl-CoA  (cytosol)
   Genes: FZTC01000007_1_82 or FZTC01000019_1_107 or FZTC01000019_1_573 or FZTC01000022_1_259 or FZTC01000023_1_88 or FZTC01000034_1_29
   KEGG R00829; MetaNetX MNXR94967

2. acetyl-CoA:propanoyl-CoA 2-C-acetyltransferase (rxn00676_c0), EC 2.3.1.16, 2.3.1.9
   Acetyl-CoA + Propionyl-CoA <-> CoA + 2-Methylacetoacetyl-CoA  (cytosol)
   Genes: FZTC01000007_1_82 or FZTC01000019_1_107 or FZTC01000019_1_573 or FZTC01000022_1_259 or FZTC01000023_1_88 or FZTC01000034_1_29
   KEGG R00927; MetaNetX MNXR95195

3. butanoyl-CoA:acetyl-CoA C-butanoyltransferase (rxn00874_c0), EC 2.3.1.16, 2.3.1.9
   Acetyl-CoA + Butyryl-CoA <-> CoA + 3-Oxohexanoyl-CoA  (cytosol)
   Genes: FZTC01000007_1_82 or FZTC01000019_1_107 or FZTC01000019_1_573 or FZTC01000022_1_259 or FZTC01000023_1_88 or FZTC01000034_1_29
   KEGG R01177; MetaNetX MNXR95196

4. Octanoyl-CoA:acetyl-CoA C-acyltransferase (rxn02680_c0), EC 2.3.1.16, 2.3.1.9
   Acetyl-CoA + Octanoyl-CoA <-> CoA + 3-Oxodecanoyl-CoA  (cytosol)
   Genes: FZTC01000007_1_82 or FZTC01000019_1_107 or FZTC01000019_1_573 or FZTC01000022_1_259 or FZTC01000023_1_88 or FZTC01000034_1_29
   KEGG R03778; MetaNetX MNXR95198

5. myristoyl-CoA:acetylCoA C-myristoyltransferase (rxn02804_c0), EC 2.3.1.16, 2.3.1.9
   Acetyl-CoA + Myristoyl-CoA <-> CoA + 3-Oxopalmitoyl-CoA  (cytosol)
   Genes: FZTC01000007_1_82 or FZTC01000019_1_107 or FZTC01000019_1_573 or FZTC01000022_1_259 or FZTC01000023_1_88 or FZTC01000034_1_29
   KEGG R03991; MetaNetX MNXR95203

6. Decanoyl-CoA:acetyl-CoA C-acyltransferase (rxn03243_c0), EC 2.3.1.16, 2.3.1.9
   Acetyl-CoA + Decanoyl-CoA <-> CoA + 3-Oxododecanoyl-CoA  (cytosol)
   Genes: FZTC01000007_1_82 or FZTC01000019_1_107 or FZTC01000019_1_573 or FZTC01000022_1_259 or FZTC01000023_1_88 or FZTC01000034_1_29
   KEGG R04742; MetaNetX MNXR95200

7. Hexanoyl-CoA:acetyl-CoA C-acyltransferase (rxn03248_c0), EC 2.3.1.16, 2.3.1.9
   Acetyl-CoA + Hexanoyl-CoA <-> CoA + 3-Oxooctanoyl-CoA  (cytosol)
   Genes: FZTC01000007_1_82 or FZTC01000019_1_107 or FZTC01000019_1_573 or FZTC01000022_1_259 or FZTC01000023_1_88 or FZTC01000034_1_29
   KEGG R04747; MetaNetX MNXR109092

8. rxn03796 (rxn03796_c0), EC 2.3.1.16, 2.3.1.9
   CoA + Benzoyl acetyl-CoA <-> H+ + Acetyl-CoA + Benzoyl-CoA  (cytosol)
   Genes: FZTC01000007_1_82 or FZTC01000019_1_107 or FZTC01000019_1_573 or FZTC01000022_1_259 or FZTC01000023_1_88 or FZTC01000034_1_29
   KEGG R05506; MetaNetX MNXR109642

9. Acyl-CoA:acetyl-CoA C-acyltransferase (rxn05831_c0), EC 2.3.1.16, 2.3.1.9
   Acetyl-CoA + Acyl-CoA <-> CoA + 3-Oxoacyl-CoA  (cytosol)
   Genes: FZTC01000007_1_82 or FZTC01000019_1_107 or FZTC01000019_1_573 or FZTC01000022_1_259 or FZTC01000023_1_88 or FZTC01000034_1_29
   KEGG R00391; MetaNetX MNXR100928

10. Lauroyl-CoA:acetyl-CoA C-acyltransferase (rxn06510_c0), EC 2.3.1.16, 2.3.1.9
   Acetyl-CoA + Lauroyl-CoA <-> CoA + 3-Oxotetradecanoyl-CoA  (cytosol)
   Genes: FZTC01000007_1_82 or FZTC01000019_1_107 or FZTC01000019_1_573 or FZTC01000022_1_259 or FZTC01000023_1_88 or FZTC01000034_1_29
   KEGG R03858; MetaNetX MNXR95201

11. rxn07681 (rxn07681_c0), EC 2.3.1.16, 2.3.1.9
   Acetyl-CoA + OPC6-CoA <-> CoA + 3-Oxo-OPC8-CoA  (cytosol)
   Genes: FZTC01000007_1_82 or FZTC01000019_1_107 or FZTC01000019_1_573 or FZTC01000022_1_259 or FZTC01000023_1_88 or FZTC01000034_1_29
   KEGG R07891; MetaNetX MNXR111474

12. rxn07685 (rxn07685_c0), EC 2.3.1.16, 2.3.1.9
   Acetyl-CoA + OPC4-CoA <-> CoA + 3-Oxo-OPC6-CoA  (cytosol)
   Genes: FZTC01000007_1_82 or FZTC01000019_1_107 or FZTC01000019_1_573 or FZTC01000022_1_259 or FZTC01000023_1_88 or FZTC01000034_1_29
   KEGG R07895; MetaNetX MNXR111478

13. rxn07689 (rxn07689_c0), EC 2.3.1.16, 2.3.1.9
   Acetyl-CoA + (+)-7-Isojasmonic acid CoA <-> CoA + 3-Oxo-OPC4-CoA  (cytosol)
   Genes: FZTC01000007_1_82 or FZTC01000019_1_107 or FZTC01000019_1_573 or FZTC01000022_1_259 or FZTC01000023_1_88 or FZTC01000034_1_29
   KEGG R07899; MetaNetX MNXR111482

14. rxn07727 (rxn07727_c0), EC 2.3.1.16, 2.3.1.9
   Acetyl-CoA + (4Z,7Z,10Z,13Z,16Z,19Z)-Docosahexaenoyl-CoA <-> CoA + (6Z,9Z,12Z,15Z,18Z,21Z)-3-Oxotetracosahexa-6,9,12,15,18,21-enoyl-CoA  (cytosol)
   Genes: FZTC01000007_1_82 or FZTC01000019_1_107 or FZTC01000019_1_573 or FZTC01000022_1_259 or FZTC01000023_1_88 or FZTC01000034_1_29
   KEGG R07937; MetaNetX MNXR111520

15. rxn07743 (rxn07743_c0), EC 2.3.1.16, 2.3.1.9
   Acetyl-CoA + (4Z,7Z,10Z,13Z,16Z)-Docosapentaenoyl-CoA <-> CoA + (6Z,9Z,12Z,15Z,18Z)-3-Oxotetracosapenta-6,9,12,15,18-enoyl-CoA  (cytosol)
   Genes: FZTC01000007_1_82 or FZTC01000019_1_107 or FZTC01000019_1_573 or FZTC01000022_1_259 or FZTC01000023_1_88 or FZTC01000034_1_29
   KEGG R07953; MetaNetX MNXR111536

16. 7-methyl-3-oxo-6-octenoyl-CoA:acetyl-CoA C-acyltransferase (rxn07880_c0), EC 2.3.1.16, 2.3.1.9
   CoA + 7-Methyl-3-oxo-6-octenoyl-CoA <-> Acetyl-CoA + 5-Methylhex-4-enoyl-CoA  (cytosol)
   Genes: FZTC01000007_1_82 or FZTC01000019_1_107 or FZTC01000019_1_573 or FZTC01000022_1_259 or FZTC01000023_1_88 or FZTC01000034_1_29
   KEGG R08091; MetaNetX MNXR111670

17. 3-methylcrotonyl-CoA:acetyl-CoA C-acyltransferase (rxn07884_c0), EC 2.3.1.16, 2.3.1.9
   CoA + 5-Methyl-3-oxo-4-hexenoyl-CoA <-> H+ + Acetyl-CoA + Dimethylacryloyl-CoA  (cytosol)
   Genes: FZTC01000007_1_82 or FZTC01000019_1_107 or FZTC01000019_1_573 or FZTC01000022_1_259 or FZTC01000023_1_88 or FZTC01000034_1_29
   KEGG R08095; MetaNetX MNXR111674

18. L-Leucine:2-oxoglutarate aminotransferase (rxn00806_c0), EC 2.6.1.6, 2.6.1.42
   2-Oxoglutarate + L-Leucine <-> L-Glutamate + 4MOP  (cytosol)
   Genes: FZTC01000007_1_6 or FZTC01000009_1_54 or FZTC01000015_1_898
   KEGG R01090; MetaNetX MNXR96229

19. L-Valine:2-oxoglutarate aminotransferase (rxn00903_c0), EC 2.6.1.6, 2.6.1.42
   2-Oxoglutarate + L-Valine <-> L-Glutamate + 3-Methyl-2-oxobutanoate  (cytosol)
   Genes: FZTC01000007_1_6 or FZTC01000009_1_54 or FZTC01000015_1_898
   KEGG R01214; MetaNetX MNXR96230

20. L-Isoleucine:2-oxoglutarate aminotransferase (rxn01575_c0), EC 2.6.1.6, 2.6.1.42
   2-Oxoglutarate + L-Isoleucine <-> L-Glutamate + 3MOP  (cytosol)
   Genes: FZTC01000007_1_6 or FZTC01000009_1_54 or FZTC01000015_1_898
   KEGG R02199; MetaNetX MNXR96228

21. (S)-3-methyl-2-oxopentanoate:NAD+ 2-oxidoreductase (CoA-methylbutanoylating) (rxn02269_c0), EC 1.2.1.25
   NAD + CoA + 3MOP -> CO2 + NADH + 2-Methylbutyryl-CoA  (cytosol)
   Genes: FZTC01000015_1_667 and FZTC01000019_1_314
   MetaNetX MNXR102174

22. 3-methyl-2-oxobutanoate:NAD+ oxidoreductase (CoA-mehtylpropanoylating) (rxn00899_c0), EC 1.2.1.25
   NAD + CoA + 3-Methyl-2-oxobutanoate -> CO2 + NADH + Isobutyryl-CoA  (cytosol)
   Genes: FZTC01000015_1_667 and FZTC01000019_1_314
   KEGG R01210; MetaNetX MNXR102173

23. 4-methyl-2-oxopentanoate:NAD+ oxidoreductase (CoA-mehtylpropanoylating) (rxn01207_c0), EC 1.2.1.25
   NAD + CoA + 4MOP -> CO2 + NADH + Isovaleryl-CoA  (cytosol)
   Genes: FZTC01000015_1_667 and FZTC01000019_1_314
   KEGG R01651; MetaNetX MNXR102172

24. (S)-3-Hydroxybutanoyl-CoA hydro-lyase (rxn02167_c0), EC 4.2.1.55
   (S)-3-Hydroxybutyryl-CoA <-> H2O + Crotonyl-CoA  (cytosol)
   Genes: FZTC01000019_1_97
   KEGG R03026; MetaNetX MNXR97883

25. (3R)-3-Hydroxybutanoyl-CoA hydro-lyase (rxn02168_c0), EC 4.2.1.55
   (R)-3-Hydroxybutanoyl-CoA <-> H2O + Crotonyl-CoA  (cytosol)
   Genes: FZTC01000019_1_97
   KEGG R03027; MetaNetX MNXR107898

26. rxn03874 (rxn03874_c0), EC 4.2.1.55
   H2O + H+ + Crotonyl-CoA <-> 3-Hydroxybutanoyl-CoA  (cytosol)
   Genes: FZTC01000019_1_97
   KEGG R05595; MetaNetX MNXR109706

27. (2S,3S)-3-Hydroxy-2-methylbutanoyl-CoA hydro-liase (rxn02934_c0), EC 4.2.1.17
   2-methyl-3-hydroxy-butyryl-CoA <-> H2O + Tiglyl-CoA  (cytosol)
   Genes: FZTC01000007_1_83 or FZTC01000019_1_103 or FZTC01000019_1_104 or FZTC01000022_1_258
   KEGG R04204; MetaNetX MNXR97894

28. acetyl-CoA C-acyltransferase, putative / 3-ketoacyl-CoA thiolase, putative (rxn03288_c0), EC 2.3.1.16, 2.3.1.9
   CoA + 3alpha,7alpha-Dihydroxy-5beta-24-oxocholestanoyl-CoA -> Propionyl-CoA + Chenodeoxyglycocholoyl-CoA  (cytosol)
   Genes: FZTC01000007_1_82 or FZTC01000019_1_107 or FZTC01000019_1_573 or FZTC01000022_1_259 or FZTC01000023_1_88 or FZTC01000034_1_29

29. 3-ketoacyl-CoA thiolase (rxn08767_c0), EC 2.3.1.16, 2.3.1.9
   CoA + 3-Oxostearoyl-CoA -> H+ + Acetyl-CoA + Palmitoyl-CoA  (cytosol)
   Genes: FZTC01000007_1_82 or FZTC01000019_1_107 or FZTC01000019_1_573 or FZTC01000022_1_259 or FZTC01000023_1_88 or FZTC01000034_1_29